Bt (Clem-Jos/pairwise_tool_comp): Aminosugar Metabolism
Organism: Bacteroides thetaiotaomicron VPI-5482
17 reactions and 21 genes.

reaction | equation | compartment | EC | gene rule | PMID
ACGALK3: N-acetylgalactosamine kinase (6-phosphate) | ATP(4-) + N-Acetyl-D-galactosamine => H+ + ADP + N-Acetyl-D-galactosamine 6-phosphate | cytoplasm | - | - | -
AGDC2: N-acetylgalactosamine-6-phosphate amidohydrolase | H2O + N-Acetyl-D-galactosamine 6-phosphate => Acetate + D-galactosamine-6-phosphate | cytoplasm | 3.5.1.25 | COBRAProtein63 or COBRAProtein64 or COBRAProtein65 | -
GALAM6PDA: Galactosamine-6-phosphate deaminase | H2O + D-galactosamine-6-phosphate => Ammonium + D-Tagatose 6-phosphate | cytoplasm | - | - | -
ACGAM2E: N-Acyl-D-glucosamine 2-epimerase | N-Acetyl-D-glucosamine <=> N-Acetyl-D-mannosamine | cytoplasm | 5.1.3.8 | COBRAProtein30 or COBRAProtein31 or COBRAProtein32 | -
UAG2EMA: UDP-N-acetyl-D-glucosamine 2-epimerase (Hydrolysis) | H2O + UDP-N-acetyl-D-glucosamine <=> H+ + N-Acetyl-D-mannosamine + UDP | cytoplasm | 5.1.3.14 | COBRAProtein952 or COBRAProtein953 or COBRAProtein954 or COBRAProtein955 | -
ACGAMK: N-acetylglucosamine kinase | ATP(4-) + N-Acetyl-D-glucosamine => H+ + ADP + N-Acetyl-D-glucosamine 6-phosphate | cytoplasm | 2.7.1.59 | COBRAProtein33 or COBRAProtein34 | -
ACGAMPM: phosphoacetylglucosamine mutase | N-Acetyl-D-glucosamine 6-phosphate <=> N-Acetyl-D-glucosamine 1-phosphate | cytoplasm | 5.4.2.3 | - | -
UAGDP: UDP-N-acetylglucosamine diphosphorylase | H+ + N-Acetyl-D-glucosamine 1-phosphate + UTP => UDP-N-acetyl-D-glucosamine + Diphosphate | cytoplasm | 2.7.7.23 | - | -
UAG2E: UDP-N-acetylglucosamine 2-epimerase | UDP-N-acetyl-D-glucosamine <=> UDP-N-acetyl-D-mannosamine | cytoplasm | 5.1.3.14 | COBRAProtein952 or COBRAProtein953 or COBRAProtein954 or COBRAProtein955 | -
UAG4E: UDP-N-acetyl-D-glucosamine 4-epimerase | UDP-N-acetyl-D-glucosamine <=> UDP-N-acetyl-D-galactosamine | cytoplasm | 5.1.3.7 | COBRAProtein956 or COBRAProtein957 | -
UAGCVT_r: UDP-N-acetylglucosamine 1-carboxyvinyltransferase | UDP-N-acetyl-D-glucosamine + Phosphoenolpyruvate <=> phosphate + UDP-N-acetyl-3-O-(1-carboxyvinyl)-D-glucosamine | cytoplasm | 2.5.1.7 | COBRAProtein960 | -
AGDC: N-acetylglucosamine-6-phosphate deacetylase | H2O + N-Acetyl-D-glucosamine 6-phosphate => Acetate + D-Glucosamine 6-phosphate | cytoplasm | 3.5.1.25 | COBRAProtein63 or COBRAProtein64 or COBRAProtein65 | -
G6PDA: glucosamine-6-phosphate deaminase | H2O + D-Glucosamine 6-phosphate => Ammonium + D-Fructose 6-phosphate | cytoplasm | 3.5.99.6 | COBRAProtein465 or COBRAProtein466 or COBRAProtein467 or COBRAProtein468 | -
GF6PTAr: Glutamine-fructose-6-phosphate transaminase | L-Glutamine + D-Fructose 6-phosphate <=> L-Glutamate + D-Glucosamine 6-phosphate | cytoplasm | 2.6.1.16 | COBRAProtein523 | -
HEX10: hexokinase (D-glucosamine:ATP) | ATP(4-) + D-Glucosamine => H+ + ADP + D-Glucosamine 6-phosphate | cytoplasm | 2.7.1.1 | COBRAProtein608 | -
HEX11: hexokinase (D-galactosamine:ATP) | ATP(4-) + D-Galactosamine => ADP + D-galactosamine-6-phosphate | cytoplasm | - | - | -
UAGDP2: UDP-glucosamine diphosphorylase | H+ + UTP + D-Glucosamine 1-phosphate => Diphosphate + UDP-glucosamine | cytoplasm | 2.7.7.23 | - | -

Genes: COBRAProtein30, COBRAProtein31, COBRAProtein32, COBRAProtein33, COBRAProtein34, COBRAProtein63, COBRAProtein64, COBRAProtein65, COBRAProtein465, COBRAProtein466, COBRAProtein467, COBRAProtein468, COBRAProtein523, COBRAProtein608, COBRAProtein952, COBRAProtein953, COBRAProtein954, COBRAProtein955, COBRAProtein956, COBRAProtein957, COBRAProtein960